Arginine biosynthesis - Xanthomonas oryzae pv. oryzae MAFF 311018
KEGG pathway xom00220
Organism: Xanthomonas oryzae pv. oryzae MAFF 311018 (Prokaryotes > Bacteria > other Gammaproteobacteria > Xanthomonas)
The steps and any description are KEGG's general ones. This genome's genes are matched to them by orthology.
Class: Metabolism > Amino acid metabolism

Arginine biosynthesis, glutamate => acetylcitrulline => arginine (module M00845, complete in this genome)
1. L-Glutamate => N-Acetyl-L-glutamate. Acetyl-CoA + L-Glutamate <=> CoA + N-Acetyl-L-glutamate (R00259, EC 2.3.1.1). Catalysed by bifunctional N-acetylglutamate synthase/kinase: XOO2518.
2. N-Acetyl-L-glutamate => N-Acetyl-L-glutamate 5-phosphate. ATP + N-Acetyl-L-glutamate <=> ADP + N-Acetyl-L-glutamate 5-phosphate (R02649, EC 2.7.2.8). Catalysed by bifunctional N-acetylglutamate synthase/kinase: XOO2518.
3. N-Acetyl-L-glutamate 5-phosphate => N-Acetyl-L-glutamate 5-semialdehyde. N-Acetyl-L-glutamate 5-semialdehyde + Orthophosphate + NADP+ <=> N-Acetyl-L-glutamate 5-phosphate + NADPH + H+ (R03443, EC 1.2.1.38). Catalysed by N-acetyl-gamma-glutamyl-phosphate reductase: XOO2516.
4. N-Acetyl-L-glutamate 5-semialdehyde => N-Acetylornithine. N-Acetylornithine + 2-Oxoglutarate <=> N-Acetyl-L-glutamate 5-semialdehyde + L-Glutamate (R02283, EC 2.6.1.11). Catalysed by acetylornithine/N-succinyldiaminopimelate aminotransferase: XOO1115.
5. N-Acetylornithine + Carbamoyl phosphate => N-Acetyl-L-citrulline. Carbamoyl phosphate + N-Acetylornithine <=> Orthophosphate + N-Acetyl-L-citrulline (R07245, EC 2.1.3.9). Catalysed by N-acetylornithine carbamoyltransferase: XOO2522.
6. N-Acetyl-L-citrulline => L-Citrulline. N-Acetyl-L-citrulline + H2O <=> Acetate + L-Citrulline (R09107, EC 3.5.1.16). Catalysed by acetylornithine deacetylase: XOO2519.
7. L-Citrulline + L-Aspartate => N-(L-Arginino)succinate. ATP + L-Citrulline + L-Aspartate <=> AMP + Diphosphate + N-(L-Arginino)succinate (R01954, EC 6.3.4.5). Catalysed by argininosuccinate synthase: XOO2521.
8. N-(L-Arginino)succinate => L-Arginine + Fumarate. N-(L-Arginino)succinate <=> Fumarate + L-Arginine (R01086, EC 4.3.2.1). Catalysed by argininosuccinate lyase: XOO2515.

Ornithine-ammonia cycle (module M00978, partly present)
1. Ammonia => L-Glutamine. ATP + L-Glutamate + Ammonia <=> ADP + Orthophosphate + L-Glutamine (R00253, EC 6.3.1.2). Catalysed by glutamine synthetase: XOO4228, XOO1273, XOO2623, XOO2625.
2. L-Glutamine => Carbamoyl phosphate. 2 ATP + L-Glutamine + HCO3- + H2O <=> 2 ADP + Orthophosphate + L-Glutamate + Carbamoyl phosphate (R00575, EC 6.3.5.5). Catalysed by carbamoyl-phosphate synthase large subunit: XOO2739; carbamoyl-phosphate synthase small subunit: XOO2740.
3. Carbamoyl phosphate => L-Citrulline. Reaction R01398. No gene is listed for this step.
4. L-Citrulline => N-(L-Arginino)succinate. Reaction R01954 (XOO2521), as in step 7 of module M00845.
5. N-(L-Arginino)succinate => L-Arginine. Reaction R01086 (XOO2515), as in step 8 of module M00845.
6. L-Arginine => CO2 + Ammonia. Reaction R13308. No gene is listed for this step.

Further reactions
* N-Acetylornithine => L-Ornithine. N-Acetylornithine + H2O <=> Acetate + L-Ornithine (R00669, EC 3.5.1.16). Catalysed by acetylornithine deacetylase: XOO2519.
* L-Arginine => L-Ornithine + Urea. L-Arginine + H2O <=> L-Ornithine + Urea (R00551, EC 3.5.3.1). Catalysed by arginase: XOO0397.
* L-Glutamate <=> Ammonia. L-Glutamate + NAD+ + H2O <=> 2-Oxoglutarate + Ammonia + NADH + H+ (R00243, EC 1.4.1.2). Catalysed by glutamate dehydrogenase: XOO2642.
* L-Glutamine => Ammonia. L-Glutamine + H2O <=> L-Glutamate + Ammonia (R00256, EC 6.3.5.5). Catalysed by carbamoyl-phosphate synthase large subunit: XOO2739; carbamoyl-phosphate synthase small subunit: XOO2740.
* 2-Oxoglutarate => L-Glutamate. L-Alanine + 2-Oxoglutarate <=> Pyruvate + L-Glutamate (R00258, EC 2.6.1.2). Catalysed by alanine-synthesizing transaminase: XOO0992.

Modules complete in this genome
* Ornithine biosynthesis, glutamate => ornithine (M00028)
* Arginine biosynthesis, glutamate => acetylcitrulline => arginine (M00845)
